CMP-3-deoxy-D-manno-octulosonate biosynthesis in an organism or community that the file does not name
Subsystem of bin_219 (David-Lee86/min-com-choc), a genome-scale metabolic model of an organism or community that the file does not name. It holds 5 reactions and 3 genes.

1. D-Arabinose-5-phosphate ketol-isomerase (DARAB5PISOM-RXN)
   D-ribulose 5-phosphate => aldehydo-D-arabinose 5-phosphate  (cytosol)
   Genes: bin_219_contig29_120735_121733_+

2. RXN-16804
   aldehydo-D-arabinose 5-phosphate <=> D-arabinofuranose 5-phosphate  (cytosol)

3. 2-Dehydro-3-deoxy-D-octonate-8-phosphate (KDO-8PSYNTH-RXN)
   D-arabinofuranose 5-phosphate + H2O + phosphoenolpyruvate => 3-deoxy-D-manno-octulosonate 8-phosphate + phosphate  (cytosol)
   Genes: bin_219_contig34_47409_48233_-

4. 3-Deoxy-D-manno-octulosonate-8-phosphate 8-phosphohydrolase (KDO-8PPHOSPHAT-RXN)
   3-deoxy-D-manno-octulosonate 8-phosphate + H2O => 3-deoxy-α-D-manno-2-octulosonate + phosphate  (cytosol)

5. CTP:3-deoxy-D-manno-octulosonate cytidylyltransferase (CPM-KDOSYNTH-RXN)
   3-deoxy-α-D-manno-2-octulosonate + CTP => CMP-3-deoxy-β-D-manno-octulosonate + diphosphate  (cytosol)
   Genes: bin_219_contig45_12764_13291_+